# Biosynthesis of secondary metabolites - Alicyclobacillus acidocaldarius subsp. acidocaldarius DSM 446 (part 2 of 2)
KEGG pathway aac01110
Organism: Alicyclobacillus acidocaldarius subsp. acidocaldarius DSM 446 (Prokaryotes > Bacteria > Bacilli > Alicyclobacillus)
Projected from a reference pathway through KEGG orthologs, so not all of it need apply to this organism.

Further reactions
  Acyl-carrier protein + Malonyl-CoA <=> Malonyl-[acyl-carrier protein]. Malonyl-CoA + Acyl-carrier protein <=> CoA + Malonyl-[acyl-carrier protein] (R01626, EC 2.3.1.39). Catalysed by [acyl-carrier-protein] S-malonyltransferase: Aaci_1343.
  Acetyl-CoA <=> Malonyl-CoA. ATP + Acetyl-CoA + HCO3- <=> ADP + Orthophosphate + Malonyl-CoA (R00742, EC 6.4.1.2). Catalysed by acetyl-CoA carboxylase, biotin carboxylase subunit: Aaci_1784; acetyl-CoA carboxylase carboxyl transferase subunit alpha: Aaci_2353; acetyl-CoA carboxylase carboxyl transferase subunit beta: Aaci_2354; acetyl-CoA carboxylase biotin carboxyl carrier protein: Aaci_1785, Aaci_2054.
  Acetaldehyde <=> Acetate. Acetaldehyde + NAD+ + H2O <=> Acetate + NADH + H+ (R00710, EC 1.2.1.3). Catalysed by aldehyde dehydrogenase (NAD+): Aaci_0152, Aaci_0749, Aaci_1057, Aaci_2504.
  Acetate <=> Acetyl-CoA. ATP + Acetate + CoA <=> AMP + Diphosphate + Acetyl-CoA (R00235, EC 6.2.1.1). Catalysed by acetyl-CoA synthetase: Aaci_0445, Aaci_1254, Aaci_1456.
  Propanoyl-CoA + Acetyl-CoA <=> 2-Methylacetoacetyl-CoA. Propanoyl-CoA + Acetyl-CoA <=> CoA + 2-Methylacetoacetyl-CoA (R00927, EC 2.3.1.16). Catalysed by acetyl-CoA acyltransferase: Aaci_0147, Aaci_1457, Aaci_1595.
  cis-beta-D-Glucosyl-2-hydroxycinnamate <=> cis-2-Hydroxycinnamate. cis-beta-D-Glucosyl-2-hydroxycinnamate + H2O <=> cis-2-Hydroxycinnamate + D-Glucose (R04998, EC 3.2.1.21). Catalysed by beta-glucosidase: Aaci_0332; beta-glucosidase: Aaci_1895.
  Malonyl-CoA <=> Dodecanoyl-[acyl-carrier protein]. Malonyl-CoA + Acetyl-CoA <=> Dodecanoyl-[acyl-carrier protein] (R11671). Catalysed by 3-oxoacyl-[acyl-carrier protein] reductase: Aaci_0146, Aaci_0156, Aaci_0216, Aaci_1266, Aaci_1344, Aaci_2067; enoyl-[acyl-carrier protein] reductase I: Aaci_0980; [acyl-carrier-protein] S-malonyltransferase: Aaci_1343.
  L-Aspartate <=> Oxaloacetate. L-Aspartate + 2-Oxoglutarate <=> Oxaloacetate + L-Glutamate (R00355, EC 2.6.1.1). Catalysed by aspartate aminotransferase: Aaci_2798.
  Glycerone phosphate <=> sn-Glycerol 1-phosphate. sn-Glycerol 1-phosphate + NAD+ <=> Glycerone phosphate + NADH + H+ (R05679, EC 1.1.1.261). Catalysed by glycerol-1-phosphate dehydrogenase [NAD(P)+]: Aaci_2896.
  Glycerone phosphate <=> sn-Glycerol 1-phosphate. sn-Glycerol 1-phosphate + NADP+ <=> Glycerone phosphate + NADPH + H+ (R05680, EC 1.1.1.261). Catalysed by glycerol-1-phosphate dehydrogenase [NAD(P)+]: Aaci_2896.
  Pyruvate <=> Phosphoenolpyruvate. ATP + Pyruvate <=> ADP + Phosphoenolpyruvate (R00200, EC 2.7.1.40). Catalysed by pyruvate kinase: Aaci_2352.
  Pyruvate <=> Acetyl-CoA. Pyruvate + CoA + NAD+ <=> Acetyl-CoA + CO2 + NADH + H+ (R00209, EC 1.2.1.104). Catalysed by pyruvate dehydrogenase E1 component subunit alpha: Aaci_0457, Aaci_0902; pyruvate dehydrogenase E1 component subunit beta: Aaci_0456, Aaci_0903; dihydrolipoyl dehydrogenase: Aaci_0454; pyruvate dehydrogenase E2 component (dihydrolipoyllysine-residue acetyltransferase): Aaci_0455.
  L-Tyrosine <=> 3-(4-Hydroxyphenyl)pyruvate. L-Tyrosine + 2-Oxoglutarate <=> 3-(4-Hydroxyphenyl)pyruvate + L-Glutamate (R00734, EC 2.6.1.1, 2.6.1.9). Catalysed by aspartate aminotransferase: Aaci_2798; histidinol-phosphate aminotransferase: Aaci_0824, Aaci_1868.
  Dimethylallyl diphosphate <=> tRNA containing 6-isopentenyladenosine. Dimethylallyl diphosphate + tRNA adenine <=> Diphosphate + tRNA containing 6-isopentenyladenosine (R01122, EC 2.5.1.75). Catalysed by tRNA dimethylallyltransferase: Aaci_1489.
  Dimethylallyl diphosphate <=> 1-Hydroxy-2-methyl-2-butenyl 4-diphosphate. Dimethylallyl diphosphate + 2 Oxidized ferredoxin + H2O <=> 1-Hydroxy-2-methyl-2-butenyl 4-diphosphate + 2 Reduced ferredoxin + 2 H+ (R08210, EC 1.17.7.4). Catalysed by 4-hydroxy-3-methylbut-2-en-1-yl diphosphate reductase: Aaci_0997.
  Menaquinone <=> Menaquinol. Menaquinone + H+ + NADH <=> Menaquinol + NAD+ (R02964, EC 1.6.5.2). Catalysed by NAD(P)H dehydrogenase (quinone): Aaci_1251.
  Phylloquinol <=> Phylloquinone. Phylloquinone + NADH + H+ <=> Phylloquinol + NAD+ (R03816, EC 1.6.5.2). Catalysed by NAD(P)H dehydrogenase (quinone): Aaci_1251.
  L-Valine <=> 3-Methyl-2-oxobutanoic acid. L-Valine + H2O + NAD+ <=> 3-Methyl-2-oxobutanoic acid + Ammonia + NADH + H+ (R01434, EC 1.4.1.9). Catalysed by leucine dehydrogenase: Aaci_1459.
  L-Isoleucine <=> (S)-3-Methyl-2-oxopentanoic acid. L-Isoleucine + NAD+ + H2O <=> (S)-3-Methyl-2-oxopentanoic acid + Ammonia + NADH + H+ (R02196, EC 1.4.1.9). Catalysed by leucine dehydrogenase: Aaci_1459.
  2-Oxoglutarate <=> Succinyl-CoA. 2-Oxoglutarate + CoA + NAD+ <=> Succinyl-CoA + CO2 + NADH + H+ (R08549, EC 1.2.1.105). Catalysed by 2-oxoglutarate dehydrogenase E1 component: Aaci_2144; dihydrolipoyl dehydrogenase: Aaci_0454; 2-oxoglutarate dehydrogenase E2 component (dihydrolipoamide succinyltransferase): Aaci_2143.
  L-Glutamate <=> 2-Oxoglutarate. 2 L-Glutamate + NADP+ <=> L-Glutamine + 2-Oxoglutarate + NADPH + H+ (R00114, EC 1.4.1.13). Catalysed by glutamate synthase (NADPH) large chain: Aaci_1226.
  L-Glutamate <=> L-Glutamyl 5-phosphate. ATP + L-Glutamate <=> ADP + L-Glutamyl 5-phosphate (R00239, EC 2.7.2.11). Catalysed by glutamate 5-kinase: Aaci_2885.
  L-Glutamate <=> N-Acetyl-L-glutamate. Acetyl-CoA + L-Glutamate <=> CoA + N-Acetyl-L-glutamate (R00259, EC 2.3.1.1). Catalysed by amino-acid N-acetyltransferase: Aaci_1225.
  N-Acetyl-L-glutamate <=> N-Acetyl-L-glutamate 5-phosphate. ATP + N-Acetyl-L-glutamate <=> ADP + N-Acetyl-L-glutamate 5-phosphate (R02649, EC 2.7.2.8). Catalysed by acetylglutamate kinase: Aaci_1223.
  Uroporphyrinogen I <=> Coproporphyrinogen I. Uroporphyrinogen I <=> Coproporphyrinogen I + 4 CO2 (R04972, EC 4.1.1.37). Catalysed by uroporphyrinogen decarboxylase: Aaci_2089.
  Coproporphyrinogen III <=> Coproporphyrin III. Coproporphyrinogen III + 3 Oxygen <=> Coproporphyrin III + 3 Hydrogen peroxide (R04178, EC 1.3.3.15). Catalysed by protoporphyrinogen/coproporphyrinogen III oxidase: Aaci_0522, Aaci_2091.
  Heme <=> Heme O. Heme + H2O + trans,trans-Farnesyl diphosphate <=> Heme O + Diphosphate (R07411, EC 2.5.1.141). Catalysed by heme o synthase: Aaci_0918.
  Heme O <=> Heme A. Heme O + H2O + 2 Acceptor <=> Heme A + 2 Reduced acceptor (R07412, EC 1.17.99.9). Catalysed by heme a synthase: Aaci_0510, Aaci_0662.
  3-Phospho-D-glycerate <=> 3-Phospho-D-glyceroyl phosphate. ATP + 3-Phospho-D-glycerate <=> ADP + 3-Phospho-D-glyceroyl phosphate (R01512, EC 2.7.2.3). Catalysed by phosphoglycerate kinase: Aaci_0741.
  3-Phospho-D-glycerate <=> 3-Phosphonooxypyruvate. 3-Phospho-D-glycerate + NAD+ <=> 3-Phosphonooxypyruvate + NADH + H+ (R01513, EC 1.1.1.95). Catalysed by D-3-phosphoglycerate dehydrogenase / 2-oxoglutarate reductase: Aaci_1231.
  L-Serine <=> Pyruvate. L-Serine <=> Pyruvate + Ammonia (R00220, EC 4.3.1.19). Catalysed by threonine dehydratase: Aaci_0801.
  O-Phospho-L-serine <=> 3-Phosphonooxypyruvate. O-Phospho-L-serine + 2-Oxoglutarate <=> 3-Phosphonooxypyruvate + L-Glutamate (R04173, EC 2.6.1.52). Catalysed by phosphoserine aminotransferase: Aaci_1232.
  L-Cystathionine <=> L-Homocysteine. L-Cystathionine + H2O <=> L-Homocysteine + Ammonia + Pyruvate (R01286, EC 4.4.1.13). Catalysed by cysteine-S-conjugate beta-lyase: Aaci_1855.
  L-Homocysteine <=> L-Methionine. 5-Methyltetrahydrofolate + L-Homocysteine <=> Tetrahydrofolate + L-Methionine (R00946, EC 2.1.1.13). Catalysed by methionine synthase / methylenetetrahydrofolate reductase (NADH): Aaci_1583.
  2-(2'-Methylthio)ethylmalic acid <=> 3-(2'-Methylthio)ethylmalic acid (R08620, EC 4.2.1.170). Catalysed by 3-isopropylmalate/(R)-2-methylmalate dehydratase large subunit: Aaci_2225.
  2-Oxo-5-methylthiopentanoic acid <=> Homomethionine. 2-Oxo-5-methylthiopentanoic acid + L-Amino acid <=> Homomethionine + 2-Oxo acid (R08622, EC 2.6.1.-). Catalysed by branched-chain amino acid aminotransferase: Aaci_2232.
  L-Homocysteine <=> L-Methionine. 5-Methyltetrahydropteroyltri-L-glutamate + L-Homocysteine <=> Tetrahydropteroyltri-L-glutamate + L-Methionine (R04405, EC 2.1.1.14). Catalysed by 5-methyltetrahydropteroyltriglutamate--homocysteine methyltransferase: Aaci_0760.
  D-Glycerate <=> 2-Phospho-D-glycerate. D-Glycerate + ATP <=> 2-Phospho-D-glycerate + ADP (R08572, EC 2.7.1.165). Catalysed by glycerate 2-kinase: Aaci_2292.
  2-Phospho-D-glycerate <=> Phosphoenolpyruvate. 2-Phospho-D-glycerate <=> Phosphoenolpyruvate + H2O (R00658, EC 4.2.1.11). Catalysed by enolase 1/2/3: Aaci_0744.
  2-Phospho-D-glycerate <=> 3-Phospho-D-glycerate (R01518, EC 5.4.2.12). Catalysed by 2,3-bisphosphoglycerate-independent phosphoglycerate mutase: Aaci_0743.
  Ammonia <=> L-Glutamine. L-Glutamine + H2O <=> L-Glutamate + Ammonia (R00256, EC 3.5.1.2, 6.3.5.5). Catalysed by carbamoyl-phosphate synthase large subunit: Aaci_1308; carbamoyl-phosphate synthase small subunit: Aaci_1307; phosphoribosylformylglycinamidine synthase subunit PurQ / glutaminase: Aaci_0396.
  L-Proline <=> (S)-1-Pyrroline-5-carboxylate. L-Proline + NAD+ <=> (S)-1-Pyrroline-5-carboxylate + NADH + H+ (R01248, EC 1.5.1.2). Catalysed by pyrroline-5-carboxylate reductase: Aaci_2581.
  L-Proline <=> (S)-1-Pyrroline-5-carboxylate. L-Proline + NADP+ <=> (S)-1-Pyrroline-5-carboxylate + NADPH + H+ (R01251, EC 1.5.1.2). Catalysed by pyrroline-5-carboxylate reductase: Aaci_2581.
  L-Proline <=> (S)-1-Pyrroline-5-carboxylate. L-Proline + Quinone <=> (S)-1-Pyrroline-5-carboxylate + Hydroquinone (R01253, EC 1.5.5.2). Catalysed by proline dehydrogenase: Aaci_2524.
  ATP + Glycerol <=> ADP + sn-Glycerol 3-phosphate (R00847, EC 2.7.1.30). Catalysed by glycerol kinase: Aaci_0055.
  Links D-Glyceraldehyde and D-Glycerate. D-Glyceraldehyde + NAD+ + H2O <=> D-Glycerate + NADH + H+ (R01752, EC 1.2.1.3). Catalysed by aldehyde dehydrogenase (NAD+): Aaci_0152, Aaci_0749, Aaci_1057, Aaci_2504.
  CDP-diacylglycerol <=> Phosphatidylserine. CDP-diacylglycerol + L-Serine <=> CMP + Phosphatidylserine (R01800, EC 2.7.8.8). Catalysed by CDP-diacylglycerol---serine O-phosphatidyltransferase: Aaci_2737.
  Phosphatidylserine <=> Phosphatidylethanolamine. Phosphatidylserine <=> Phosphatidylethanolamine + CO2 (R02055, EC 4.1.1.65). Catalysed by phosphatidylserine decarboxylase: Aaci_1332.
  Phosphatidate <=> CDP-diacylglycerol. CTP + Phosphatidate <=> Diphosphate + CDP-diacylglycerol (R01799, EC 2.7.7.41). Catalysed by phosphatidate cytidylyltransferase: Aaci_1424.
  Phosphatidate <=> 1-Acyl-sn-glycerol 3-phosphate. Phosphatidate + CoA <=> 1-Acyl-sn-glycerol 3-phosphate + Acyl-CoA (R02241, EC 2.3.1.51). Catalysed by 1-acyl-sn-glycerol-3-phosphate acyltransferase: Aaci_1704.
  Phosphatidylcholine <=> 1,2-Diacyl-sn-glycerol. Phosphatidylcholine + H2O <=> 1,2-Diacyl-sn-glycerol + Choline phosphate (R01312, EC 3.1.4.3). Catalysed by phospholipase C: Aaci_1827.
  1,2-Diacyl-sn-glycerol <=> Phosphatidate. ATP + 1,2-Diacyl-sn-glycerol <=> ADP + Phosphatidate (R02240, EC 2.7.1.107). Catalysed by diacylglycerol kinase (ATP): Aaci_1982.
  Links 1,2-Diacyl-sn-glycerol and Sulfoquinovosyldiacylglycerol. UDP-6-sulfoquinovose + 1,2-Diacyl-sn-glycerol <=> Sulfoquinovosyldiacylglycerol + UDP (R06867). Catalysed by sulfoquinovosyltransferase: Aaci_1334.
  Phosphatidylethanolamine <=> 1,2-Diacyl-sn-glycerol. Phosphatidylethanolamine + H2O <=> 1,2-Diacyl-sn-glycerol + Ethanolamine phosphate (R02052, EC 3.1.4.3). Catalysed by phospholipase C: Aaci_1827.
  ADP <=> ATP. ATP + NDP <=> ADP + Nucleoside triphosphate (R00331, EC 2.7.4.6). Catalysed by nucleoside-diphosphate kinase: Aaci_1691.
  L-Ornithine <=> L-Glutamate 5-semialdehyde. L-Ornithine + 2-Oxoglutarate <=> L-Glutamate 5-semialdehyde + L-Glutamate (R00667, EC 2.6.1.13). Catalysed by ornithine--oxo-acid transaminase: Aaci_0322.
  L-Glutamate 5-semialdehyde <=> L-Glutamyl 5-phosphate. L-Glutamate 5-semialdehyde + Orthophosphate + NADP+ <=> L-Glutamyl 5-phosphate + NADPH + H+ (R03313, EC 1.2.1.41). Catalysed by glutamate-5-semialdehyde dehydrogenase: Aaci_2884.
  N-Acetyl-L-glutamate 5-semialdehyde <=> N-Acetyl-L-glutamate 5-phosphate. N-Acetyl-L-glutamate 5-semialdehyde + Orthophosphate + NADP+ <=> N-Acetyl-L-glutamate 5-phosphate + NADPH + H+ (R03443, EC 1.2.1.38). Catalysed by N-acetyl-gamma-glutamyl-phosphate reductase: Aaci_1222.
  S-Adenosylmethioninamine + Putrescine <=> Spermidine. S-Adenosylmethioninamine + Putrescine <=> 5'-Methylthioadenosine + Spermidine (R01920, EC 2.5.1.16). Catalysed by spermidine synthase: Aaci_1738, Aaci_2794.
  sn-Glycerol 3-phosphate <=> Glycerone phosphate. sn-Glycerol 3-phosphate + NAD+ <=> Glycerone phosphate + NADH + H+ (R00842, EC 1.1.1.94). Catalysed by glycerol-3-phosphate dehydrogenase (NAD(P)+): Aaci_1699.
  sn-Glycerol 3-phosphate <=> Glycerone phosphate. sn-Glycerol 3-phosphate + NADP+ <=> Glycerone phosphate + NADPH + H+ (R00844, EC 1.1.1.94). Catalysed by glycerol-3-phosphate dehydrogenase (NAD(P)+): Aaci_1699.
  sn-Glycerol 3-phosphate <=> Glycerone phosphate. sn-Glycerol 3-phosphate + FAD <=> Glycerone phosphate + FADH2 (R00848, EC 1.1.5.3). Catalysed by glycerol-3-phosphate dehydrogenase: Aaci_0056.
  sn-Glycerol 3-phosphate <=> 1-Acyl-sn-glycerol 3-phosphate. Acyl phosphate + sn-Glycerol 3-phosphate <=> 1-Acyl-sn-glycerol 3-phosphate + Orthophosphate (R12241, EC 2.3.1.275). Catalysed by acyl phosphate:glycerol-3-phosphate acyltransferase: Aaci_1700, Aaci_2823.
  D-Ribulose 5-phosphate <=> D-Xylulose 5-phosphate (R01529, EC 5.1.3.1). Catalysed by ribulose-phosphate 3-epimerase: Aaci_1327.
  2-Polyprenyl-6-methoxy-1,4-benzoquinone <=> 2-Polyprenyl-3-methyl-6-methoxy-1,4-benzoquinone. 2-Polyprenyl-6-methoxy-1,4-benzoquinone + S-Adenosyl-L-methionine <=> 2-Polyprenyl-3-methyl-6-methoxy-1,4-benzoquinone + S-Adenosyl-L-homocysteine (R08774). Catalysed by demethylmenaquinone methyltransferase / 2-methoxy-6-polyprenyl-1,4-benzoquinol methylase: Aaci_1693.
  D-Fructose 6-phosphate <=> D-Fructose 1,6-bisphosphate. ATP + D-Fructose 6-phosphate <=> ADP + D-Fructose 1,6-bisphosphate (R00756, EC 2.7.1.11). Catalysed by 6-phosphofructokinase 1: Aaci_2135.
  D-Fructose 1,6-bisphosphate <=> Glycerone phosphate + D-Glyceraldehyde 3-phosphate (R01068, EC 4.1.2.13). Catalysed by fructose-bisphosphate aldolase, class I: Aaci_2134.
  D-Glyceraldehyde 3-phosphate <=> Glycerone phosphate (R01015, EC 5.3.1.1). Catalysed by triosephosphate isomerase (TIM): Aaci_0742.
  D-Glyceraldehyde 3-phosphate <=> 3-Phospho-D-glyceroyl phosphate. D-Glyceraldehyde 3-phosphate + Orthophosphate + NAD+ <=> 3-Phospho-D-glyceroyl phosphate + NADH + H+ (R01061, EC 1.2.1.12). Catalysed by glyceraldehyde 3-phosphate dehydrogenase (phosphorylating): Aaci_2273.
  D-Glyceraldehyde 3-phosphate + D-Fructose 6-phosphate <=> D-Erythrose 4-phosphate + D-Xylulose 5-phosphate. D-Fructose 6-phosphate + D-Glyceraldehyde 3-phosphate <=> D-Erythrose 4-phosphate + D-Xylulose 5-phosphate (R01067, EC 2.2.1.1). Catalysed by transketolase: Aaci_0946.
  D-Glyceraldehyde 3-phosphate + Sedoheptulose 7-phosphate <=> D-Xylulose 5-phosphate + D-Ribose 5-phosphate. Sedoheptulose 7-phosphate + D-Glyceraldehyde 3-phosphate <=> D-Ribose 5-phosphate + D-Xylulose 5-phosphate (R01641, EC 2.2.1.1). Catalysed by transketolase: Aaci_0946.
  D-Ribose 5-phosphate <=> 5-Phospho-alpha-D-ribose 1-diphosphate. ATP + D-Ribose 5-phosphate <=> AMP + 5-Phospho-alpha-D-ribose 1-diphosphate (R01049, EC 2.7.6.1). Catalysed by ribose-phosphate pyrophosphokinase: Aaci_0179.
  D-Ribose 5-phosphate <=> D-Ribulose 5-phosphate (R01056, EC 5.3.1.6). Catalysed by ribose 5-phosphate isomerase A: Aaci_1881.
  D-Glyceraldehyde 3-phosphate + Sedoheptulose 7-phosphate <=> D-Erythrose 4-phosphate + D-Fructose 6-phosphate. Sedoheptulose 7-phosphate + D-Glyceraldehyde 3-phosphate <=> D-Erythrose 4-phosphate + D-Fructose 6-phosphate (R08575, EC 2.2.1.2). Catalysed by transaldolase: Aaci_2783.
  D-Fructose 6-phosphate <=> D-Fructose 1,6-bisphosphate. D-Fructose 1,6-bisphosphate + H2O <=> D-Fructose 6-phosphate + Orthophosphate (R00762, EC 3.1.3.11). Catalysed by fructose-1,6-bisphosphatase II: Aaci_1609.
  2-Oxoadipate <=> Glutaryl-CoA. 2-Oxoadipate + CoA + NAD+ <=> Glutaryl-CoA + CO2 + NADH + H+ (R01933, EC 1.2.1.-). Catalysed by dihydrolipoyl dehydrogenase: Aaci_0454; 2-oxoglutarate dehydrogenase E2 component (dihydrolipoamide succinyltransferase): Aaci_2143.
  Indole <=> L-Tryptophan. L-Serine + Indole <=> L-Tryptophan + H2O (R00674, EC 4.2.1.20). Catalysed by tryptophan synthase alpha chain: Aaci_1667; tryptophan synthase beta chain: Aaci_1668.
  S-Adenosyl-L-methionine <=> S-Adenosylmethioninamine. S-Adenosyl-L-methionine + H+ <=> S-Adenosylmethioninamine + CO2 (R00178, EC 4.1.1.50). Catalysed by S-adenosylmethionine decarboxylase: Aaci_2211.
  2,3,4,5-Tetrahydrodipicolinate <=> N-Acetyl-L-2-amino-6-oxopimelate. 2,3,4,5-Tetrahydrodipicolinate + Acetyl-CoA + H2O <=> N-Acetyl-L-2-amino-6-oxopimelate + CoA (R04364, EC 2.3.1.89). Catalysed by tetrahydrodipicolinate N-acetyltransferase: Aaci_2833.
  L-Arginine <=> Urea + L-Ornithine. L-Arginine + H2O <=> L-Ornithine + Urea (R00551, EC 3.5.3.1). Catalysed by arginase: Aaci_0321.
  Urea <=> Urea-1-carboxylate. ATP + Urea + HCO3- <=> ADP + Orthophosphate + Urea-1-carboxylate (R00774, EC 6.3.4.6). Catalysed by urea/guanidine carboxylase: Aaci_0766.
  Urea-1-carboxylate <=> CO2. Urea-1-carboxylate + H2O <=> 2 CO2 + 2 Ammonia (R00005, EC 3.5.1.54). Catalysed by allophanate hydrolase: Aaci_0767.
  L-Arginine <=> Agmatine. L-Arginine <=> Agmatine + CO2 (R00566, EC 4.1.1.19). Catalysed by arginine decarboxylase: Aaci_1039.
  Agmatine <=> Putrescine. Agmatine + H2O <=> Putrescine + Urea (R01157, EC 3.5.3.11). Catalysed by agmatinase: Aaci_2793.
  Prephenate <=> 3-(4-Hydroxyphenyl)pyruvate. Prephenate + NAD+ <=> 3-(4-Hydroxyphenyl)pyruvate + CO2 + NADH + H+ (R01728, EC 1.3.1.12). Catalysed by prephenate dehydrogenase: Aaci_1665.
  Isocitrate <=> 2-Oxoglutarate. Isocitrate + NAD+ <=> 2-Oxoglutarate + CO2 + NADH + H+ (R00709, EC 1.1.1.41). Catalysed by isocitrate dehydrogenase (NAD+): Aaci_0450.
  Isocitrate <=> Oxalosuccinate. Isocitrate + NADP+ <=> Oxalosuccinate + NADPH + H+ (R01899, EC 1.1.1.42). Catalysed by isocitrate dehydrogenase: Aaci_1557, Aaci_2348.
  Oxalosuccinate <=> 2-Oxoglutarate. Oxalosuccinate <=> 2-Oxoglutarate + CO2 (R00268, EC 1.1.1.42). Catalysed by isocitrate dehydrogenase: Aaci_1557, Aaci_2348.
  (S)-Malate <=> Oxaloacetate. (S)-Malate + Quinone <=> Oxaloacetate + Hydroquinone (R00361, EC 1.1.5.4). Catalysed by malate dehydrogenase (quinone): Aaci_2142.
  (S)-Malate <=> Fumarate. (S)-Malate <=> Fumarate + H2O (R01082, EC 4.2.1.2). Catalysed by fumarate hydratase, class I: Aaci_0733.
  D-Glucose 1-phosphate <=> alpha-D-Glucose 6-phosphate (R00959, EC 5.4.2.2). Catalysed by phosphoglucomutase: Aaci_2578.
  alpha-D-Glucose 6-phosphate <=> beta-D-Glucose 6-phosphate (R02739, EC 5.3.1.9). Catalysed by glucose-6-phosphate isomerase: Aaci_0085.
  beta-D-Glucose 6-phosphate <=> D-Glucono-1,5-lactone 6-phosphate. beta-D-Glucose 6-phosphate + NADP+ <=> D-Glucono-1,5-lactone 6-phosphate + NADPH + H+ (R02736, EC 1.1.1.363, 1.1.1.49). Catalysed by glucose-6-phosphate 1-dehydrogenase: Aaci_2551.
  6-Phospho-D-gluconate <=> D-Ribulose 5-phosphate. 6-Phospho-D-gluconate + NADP+ <=> D-Ribulose 5-phosphate + CO2 + NADPH + H+ (R01528, EC 1.1.1.44). Catalysed by 6-phosphogluconate dehydrogenase: Aaci_1061, Aaci_2831.
  6-Phospho-D-gluconate <=> D-Ribulose 5-phosphate. 6-Phospho-D-gluconate + NAD+ <=> D-Ribulose 5-phosphate + CO2 + NADH + H+ (R10221, EC 1.1.1.343). Catalysed by 6-phosphogluconate dehydrogenase: Aaci_1061, Aaci_2831.
  beta-D-Glucose 6-phosphate <=> D-Glucono-1,5-lactone 6-phosphate. beta-D-Glucose 6-phosphate + NAD+ <=> D-Glucono-1,5-lactone 6-phosphate + NADH + H+ (R10907, EC 1.1.1.363). Catalysed by glucose-6-phosphate 1-dehydrogenase: Aaci_2551.
  alpha-D-Glucose 6-phosphate <=> beta-D-Fructose 6-phosphate (R02740, EC 5.3.1.9). Catalysed by glucose-6-phosphate isomerase: Aaci_0085.
  alpha-D-Glucose 6-phosphate <=> D-Fructose 6-phosphate (R13199, EC 5.3.1.9). Catalysed by glucose-6-phosphate isomerase: Aaci_0085.
  D-Glucose 1-phosphate <=> D-Glucose 6-phosphate (R08639, EC 5.4.2.2). Catalysed by phosphoglucomutase: Aaci_2578.
  D-Glucose 6-phosphate <=> D-Glucose. ATP + D-Glucose <=> ADP + D-Glucose 6-phosphate (R00299, EC 2.7.1.2). Catalysed by glucokinase: Aaci_0086.
  D-Gluconic acid <=> 6-Phospho-D-gluconate. ATP + D-Gluconic acid <=> ADP + 6-Phospho-D-gluconate (R01737, EC 2.7.1.12). Catalysed by gluconokinase: Aaci_2812.
  D-Glucose 6-phosphate <=> D-Fructose 6-phosphate (R00771, EC 5.3.1.9). Catalysed by glucose-6-phosphate isomerase: Aaci_0085.
  1D-myo-Inositol 3-phosphate <=> myo-Inositol. 1D-myo-Inositol 3-phosphate + H2O <=> myo-Inositol + Orthophosphate (R01187, EC 3.1.3.25). Catalysed by myo-inositol-1(or 4)-monophosphatase: Aaci_0995, Aaci_2288.
  Starch <=> Maltose + Dextrin. Starch <=> Dextrin + Maltose (R02112, EC 3.2.1.133). Catalysed by cyclomaltodextrinase / maltogenic alpha-amylase / neopullulanase: Aaci_2869.
  Maltodextrin <=> Maltose. Maltodextrin + H2O <=> Maltose (R11262, EC 3.2.1.133). Catalysed by cyclomaltodextrinase / maltogenic alpha-amylase / neopullulanase: Aaci_2869.
  L-Homoserine <=> O-Succinyl-L-homoserine. Succinyl-CoA + L-Homoserine <=> CoA + O-Succinyl-L-homoserine (R01777, EC 2.3.1.46). Catalysed by homoserine O-succinyltransferase/O-acetyltransferase: Aaci_1956.
  O-Succinyl-L-homoserine <=> Succinate + L-Cystathionine. O-Succinyl-L-homoserine + L-Cysteine <=> L-Cystathionine + Succinate (R03260, EC 2.5.1.48). Catalysed by cystathionine gamma-synthase: Aaci_0900.
  Succinate <=> Succinyl-CoA. ATP + Succinate + CoA <=> ADP + Orthophosphate + Succinyl-CoA (R00405, EC 6.2.1.5). Catalysed by succinyl-CoA synthetase alpha subunit: Aaci_1376; succinyl-CoA synthetase beta subunit: Aaci_1375.
  Succinate <=> Fumarate. Quinone + Succinate <=> Hydroquinone + Fumarate (R02164, EC 1.3.5.1). Catalysed by succinate dehydrogenase flavoprotein subunit: Aaci_1862; succinate dehydrogenase iron-sulfur subunit: Aaci_1861; succinate dehydrogenase cytochrome b subunit: Aaci_1863.
  L-Threonine <=> 2-Oxobutanoate. L-Threonine <=> 2-Oxobutanoate + Ammonia (R00996, EC 4.3.1.19). Catalysed by threonine dehydratase: Aaci_0801.
  Fe-coproporphyrin III <=> Coproporphyrin III. Fe-coproporphyrin III + 2 H+ <=> Coproporphyrin III + Fe2+ (R11329, EC 4.99.1.9). Catalysed by protoporphyrin/coproporphyrin ferrochelatase: Aaci_2090.
  Aminofructose 6-phosphate <=> Iminoerythrose 4-phosphate. Aminofructose 6-phosphate + D-Ribose 5-phosphate <=> Iminoerythrose 4-phosphate + Sedoheptulose 7-phosphate (R06590, EC 2.2.1.1). Catalysed by transketolase: Aaci_0946.
  AMP <=> ADP. ATP + AMP <=> 2 ADP (R00127, EC 2.7.4.3). Catalysed by adenylate kinase: Aaci_2690.
  IMP <=> 1-(5'-Phosphoribosyl)-5-formamido-4-imidazolecarboxamide. IMP + H2O <=> 1-(5'-Phosphoribosyl)-5-formamido-4-imidazolecarboxamide (R01127, EC 3.5.4.10). Catalysed by phosphoribosylaminoimidazolecarboxamide formyltransferase / IMP cyclohydrolase: Aaci_0400.
  IMP <=> Xanthosine 5'-phosphate. IMP + NAD+ + H2O <=> Xanthosine 5'-phosphate + NADH + H+ (R01130, EC 1.1.1.205). Catalysed by IMP dehydrogenase: Aaci_0011.
  Xanthosine 5'-phosphate <=> Xanthine. Xanthosine 5'-phosphate + Diphosphate <=> Xanthine + 5-Phospho-alpha-D-ribose 1-diphosphate (R02142, EC 2.4.2.8). Catalysed by hypoxanthine phosphoribosyltransferase: Aaci_0199.
  Xanthosine 5'-phosphate <=> Xanthosine. Xanthosine 5'-phosphate + H2O <=> Xanthosine + Orthophosphate (R02719, EC 3.1.3.5). Catalysed by 5'-nucleotidase: Aaci_0435; 5'/3'-nucleotidase: Aaci_1643.
  Xanthosine <=> Xanthine. Xanthosine + Orthophosphate <=> Xanthine + alpha-D-Ribose 1-phosphate (R02297, EC 2.4.2.1). Catalysed by purine-nucleoside phosphorylase: Aaci_2832.
  Sulfate <=> Adenylyl sulfate. ATP + Sulfate <=> Diphosphate + Adenylyl sulfate (R00529, EC 2.7.7.4). Catalysed by sulfate adenylyltransferase: Aaci_0864.
  L-Asparagine <=> L-Aspartate. ATP + L-Aspartate + L-Glutamine + H2O <=> AMP + Diphosphate + L-Asparagine + L-Glutamate (R00578, EC 6.3.5.4). Catalysed by asparagine synthase (glutamine-hydrolysing): Aaci_0101.
  (S)-Lactate <=> Pyruvate. (S)-Lactate + NAD+ <=> Pyruvate + NADH + H+ (R00703, EC 1.1.1.27). Catalysed by L-lactate dehydrogenase: Aaci_0520.
  Ethanol <=> Acetaldehyde. Ethanol + NADP+ <=> Acetaldehyde + NADPH + H+ (R00746, EC 1.1.1.2). Catalysed by alcohol dehydrogenase (NADP+): Aaci_2666.
  Ethanol <=> Acetaldehyde. Ethanol + NAD+ <=> Acetaldehyde + NADH + H+ (R00754, EC 1.1.1.1). Catalysed by alcohol dehydrogenase, propanol-preferring: Aaci_0919, Aaci_2394.
  5-Phosphoribosylamine <=> 5-Phospho-alpha-D-ribose 1-diphosphate. 5-Phosphoribosylamine + Diphosphate + L-Glutamate <=> L-Glutamine + 5-Phospho-alpha-D-ribose 1-diphosphate + H2O (R01072, EC 2.4.2.14). Catalysed by amidophosphoribosyltransferase: Aaci_0398.
  L-Leucine <=> 4-Methyl-2-oxopentanoate. L-Leucine + H2O + NAD+ <=> 4-Methyl-2-oxopentanoate + Ammonia + NADH + H+ (R01088, EC 1.4.1.9). Catalysed by leucine dehydrogenase: Aaci_1459.
  L-Leucine <=> 4-Methyl-2-oxopentanoate. L-Leucine + 2-Oxoglutarate <=> 4-Methyl-2-oxopentanoate + L-Glutamate (R01090, EC 2.6.1.42). Catalysed by branched-chain amino acid aminotransferase: Aaci_2232.
  Butanoyl-CoA <=> Crotonoyl-CoA. Butanoyl-CoA + FAD <=> FADH2 + Crotonoyl-CoA (R01175, EC 1.3.8.7). Catalysed by acyl-CoA dehydrogenase: Aaci_0144, Aaci_0158.
  alpha-D-Glucose <=> beta-D-Glucose (R01602, EC 5.1.3.3). Catalysed by aldose 1-epimerase: Aaci_2178.
  beta-D-Glucose <=> beta-D-Glucose 6-phosphate. ATP + beta-D-Glucose <=> ADP + beta-D-Glucose 6-phosphate (R01600, EC 2.7.1.2). Catalysed by glucokinase: Aaci_0086.
  Apo-[acyl-carrier protein] <=> Acyl-carrier protein. CoA + Apo-[acyl-carrier protein] <=> Adenosine 3',5'-bisphosphate + Acyl-carrier protein (R01625, EC 2.7.8.7). Catalysed by holo-[acyl-carrier protein] synthase: Aaci_0354.
  alpha-D-Glucose <=> alpha-D-Glucose 6-phosphate. ATP + alpha-D-Glucose <=> ADP + alpha-D-Glucose 6-phosphate (R01786, EC 2.7.1.2). Catalysed by glucokinase: Aaci_0086.
  (S)-3-Hydroxybutanoyl-CoA <=> Acetoacetyl-CoA. (S)-3-Hydroxybutanoyl-CoA + NAD+ <=> Acetoacetyl-CoA + NADH + H+ (R01975, EC 1.1.1.35). Catalysed by 3-hydroxyacyl-CoA dehydrogenase: Aaci_1250.
  N-Acetylornithine <=> N-Acetyl-L-glutamate 5-semialdehyde. N-Acetylornithine + 2-Oxoglutarate <=> N-Acetyl-L-glutamate 5-semialdehyde + L-Glutamate (R02283, EC 2.6.1.11). Catalysed by acetylornithine/N-succinyldiaminopimelate aminotransferase: Aaci_1224.
  Prunasin <=> Mandelonitrile. Prunasin + H2O <=> Mandelonitrile + D-Glucose (R02558, EC 3.2.1.21). Catalysed by beta-glucosidase: Aaci_0332; beta-glucosidase: Aaci_1895.
  N6-Acetyl-LL-2,6-diaminoheptanedioate <=> LL-2,6-Diaminoheptanedioate. N6-Acetyl-LL-2,6-diaminoheptanedioate + H2O <=> Acetate + LL-2,6-Diaminoheptanedioate (R02733, EC 3.5.1.47). Catalysed by N-acetyldiaminopimelate deacetylase: Aaci_2834.
  Prunasin <=> Amygdalin. Prunasin + D-Glucose <=> Amygdalin + H2O (R02985, EC 3.2.1.21). Catalysed by beta-glucosidase: Aaci_0332; beta-glucosidase: Aaci_1895.
  (S)-3-Hydroxybutanoyl-CoA <=> Crotonoyl-CoA. (S)-3-Hydroxybutanoyl-CoA <=> Crotonoyl-CoA + H2O (R03026, EC 4.2.1.150, 4.2.1.17). Catalysed by enoyl-CoA hydratase: Aaci_0828; short-chain-enoyl-CoA hydratase: Aaci_2787.
  (S)-2-Methylbutanoyl-CoA <=> 2-Methylbut-2-enoyl-CoA. (S)-2-Methylbutanoyl-CoA + Acceptor <=> 2-Methylbut-2-enoyl-CoA + Reduced acceptor (R03172, EC 1.3.8.7). Catalysed by acyl-CoA dehydrogenase: Aaci_0144, Aaci_0158.
  Links (S)-2-Methylbutanoyl-CoA and CoA. (S)-2-Methylbutanoyl-CoA + Enzyme N6-(dihydrolipoyl)lysine <=> CoA + [Dihydrolipoyllysine-residue (2-methylpropanoyl)transferase] S-(2-methylbutanoyl)dihydrolipoyllysine (R03174, EC 2.3.1.168). Catalysed by 2-oxoisovalerate dehydrogenase E2 component (dihydrolipoyl transacylase): Aaci_0827.
  5-Phosphoribosylamine <=> 5'-Phosphoribosylglycinamide. ATP + 5-Phosphoribosylamine + Glycine <=> ADP + Orthophosphate + 5'-Phosphoribosylglycinamide (R04144, EC 6.3.4.13). Catalysed by phosphoribosylamine---glycine ligase: Aaci_0401.
  5'-Phosphoribosylglycinamide <=> 5'-Phosphoribosyl-N-formylglycinamide. 10-Formyltetrahydrofolate + 5'-Phosphoribosylglycinamide <=> Tetrahydrofolate + 5'-Phosphoribosyl-N-formylglycinamide (R04325, EC 2.1.2.2). Catalysed by phosphoribosylglycinamide formyltransferase 1: Aaci_0218.
  5'-Phosphoribosyl-N-formylglycinamide <=> 2-(Formamido)-N1-(5'-phosphoribosyl)acetamidine. ATP + 5'-Phosphoribosyl-N-formylglycinamide + L-Glutamine + H2O <=> ADP + Orthophosphate + 2-(Formamido)-N1-(5'-phosphoribosyl)acetamidine + L-Glutamate (R04463, EC 6.3.5.3). Catalysed by phosphoribosylformylglycinamidine synthase subunit PurS: Aaci_0395; phosphoribosylformylglycinamidine synthase subunit PurQ / glutaminase: Aaci_0396; phosphoribosylformylglycinamidine synthase subunit PurL: Aaci_0397.
  2-(Formamido)-N1-(5'-phosphoribosyl)acetamidine <=> Aminoimidazole ribotide. ATP + 2-(Formamido)-N1-(5'-phosphoribosyl)acetamidine <=> ADP + Orthophosphate + Aminoimidazole ribotide (R04208, EC 6.3.3.1). Catalysed by phosphoribosylformylglycinamidine cyclo-ligase: Aaci_0399.
  Aminoimidazole ribotide <=> 5-Carboxyamino-1-(5-phospho-D-ribosyl)imidazole. ATP + Aminoimidazole ribotide + HCO3- <=> ADP + Orthophosphate + 5-Carboxyamino-1-(5-phospho-D-ribosyl)imidazole (R07404, EC 6.3.4.18). Catalysed by 5-(carboxyamino)imidazole ribonucleotide synthase: Aaci_2132.
  5-Carboxyamino-1-(5-phospho-D-ribosyl)imidazole <=> 1-(5-Phospho-D-ribosyl)-5-amino-4-imidazolecarboxylate (R07405, EC 5.4.99.18). Catalysed by 5-(carboxyamino)imidazole ribonucleotide mutase: Aaci_2133.
  1-(5-Phospho-D-ribosyl)-5-amino-4-imidazolecarboxylate <=> 1-(5'-Phosphoribosyl)-5-amino-4-(N-succinocarboxamide)-imidazole. ATP + 1-(5-Phospho-D-ribosyl)-5-amino-4-imidazolecarboxylate + L-Aspartate <=> ADP + Orthophosphate + 1-(5'-Phosphoribosyl)-5-amino-4-(N-succinocarboxamide)-imidazole (R04591, EC 6.3.2.6). Catalysed by phosphoribosylaminoimidazole-succinocarboxamide synthase: Aaci_0394.
  1-(5'-Phosphoribosyl)-5-amino-4-(N-succinocarboxamide)-imidazole <=> 1-(5'-Phosphoribosyl)-5-amino-4-imidazolecarboxamide. 1-(5'-Phosphoribosyl)-5-amino-4-(N-succinocarboxamide)-imidazole <=> Fumarate + 1-(5'-Phosphoribosyl)-5-amino-4-imidazolecarboxamide (R04559, EC 4.3.2.2). Catalysed by adenylosuccinate lyase: Aaci_0393.
  1-(5'-Phosphoribosyl)-5-amino-4-imidazolecarboxamide <=> 1-(5'-Phosphoribosyl)-5-formamido-4-imidazolecarboxamide. 10-Formyltetrahydrofolate + 1-(5'-Phosphoribosyl)-5-amino-4-imidazolecarboxamide <=> Tetrahydrofolate + 1-(5'-Phosphoribosyl)-5-formamido-4-imidazolecarboxamide (R04560, EC 2.1.2.3). Catalysed by phosphoribosylaminoimidazolecarboxamide formyltransferase / IMP cyclohydrolase: Aaci_0400.
  (2S,3S)-3-Hydroxy-2-methylbutanoyl-CoA <=> 2-Methylacetoacetyl-CoA. (2S,3S)-3-Hydroxy-2-methylbutanoyl-CoA + NAD+ <=> 2-Methylacetoacetyl-CoA + NADH + H+ (R04203, EC 1.1.1.35). Catalysed by 3-hydroxyacyl-CoA dehydrogenase: Aaci_1250.
  (2S,3S)-3-Hydroxy-2-methylbutanoyl-CoA <=> 2-Methylbut-2-enoyl-CoA. (2S,3S)-3-Hydroxy-2-methylbutanoyl-CoA <=> 2-Methylbut-2-enoyl-CoA + H2O (R04204, EC 4.2.1.17). Catalysed by enoyl-CoA hydratase: Aaci_0828.
  N6-Acetyl-LL-2,6-diaminoheptanedioate <=> N-Acetyl-L-2-amino-6-oxopimelate. N6-Acetyl-LL-2,6-diaminoheptanedioate + 2-Oxoglutarate <=> N-Acetyl-L-2-amino-6-oxopimelate + L-Glutamate (R04467, EC 2.6.1.-). Catalysed by aminotransferase: Aaci_2836.
  2-Octaprenyl-6-methoxy-1,4-benzoquinone <=> 2-Octaprenyl-3-methyl-6-methoxy-1,4-benzoquinone. 2-Octaprenyl-6-methoxy-1,4-benzoquinone + S-Adenosyl-L-methionine <=> 2-Octaprenyl-3-methyl-6-methoxy-1,4-benzoquinone + S-Adenosyl-L-homocysteine (R04990). Catalysed by demethylmenaquinone methyltransferase / 2-methoxy-6-polyprenyl-1,4-benzoquinol methylase: Aaci_1693.
  Diplopterol <=> Squalene. Squalene + H2O <=> Diplopterol (R07323, EC 4.2.1.129). Catalysed by squalene-hopene/tetraprenyl-beta-curcumene cyclase: Aaci_2443.
  UDP-glucose <=> D-Glucose 1-phosphate. UTP + D-Glucose 1-phosphate <=> Diphosphate + UDP-glucose (R00289, EC 2.7.7.9). Catalysed by UTP--glucose-1-phosphate uridylyltransferase: Aaci_2073.
  D-Fructose <=> D-Fructose 6-phosphate. ATP + D-Fructose <=> ADP + D-Fructose 6-phosphate (R00760, EC 2.7.1.4). Catalysed by fructokinase: Aaci_2234.
  Sucrose <=> D-Fructose. Sucrose + H2O <=> D-Fructose + D-Glucose (R00801, EC 3.2.1.20). Catalysed by alpha-glucosidase: Aaci_2868.
  Links UDP-glucose and UDP-6-sulfoquinovose. UDP-glucose + Sulfite <=> UDP-6-sulfoquinovose + H2O (R05775, EC 3.13.1.1). Catalysed by UDP-sulfoquinovose synthase: Aaci_1333.
  (S)-3-Methyl-2-oxopentanoic acid + Enzyme N6-(lipoyl)lysine <=> [Dihydrolipoyllysine-residue (2-methylpropanoyl)transferase] S-(2-methylbutanoyl)dihydrolipoyllysine + CO2 (R04225, EC 1.2.4.4). Catalysed by 2-oxoisovalerate dehydrogenase E1 component subunit alpha: Aaci_0825; 2-oxoisovalerate dehydrogenase E1 component subunit beta: Aaci_0826.
  Prephytoene diphosphate <=> all-trans-Phytoene + Diphosphate (R07270, EC 2.5.1.32). Catalysed by 15-cis-phytoene synthase: Aaci_2441, Aaci_2819.
  Enzyme N6-(dihydrolipoyl)lysine + NAD+ <=> Enzyme N6-(lipoyl)lysine + NADH + H+ (R07618, EC 1.8.1.4). Catalysed by dihydrolipoyl dehydrogenase: Aaci_0454.

Other genes on the map
  Aaci_2338: Nitric-oxide synthase [K00491; EC 1.14.14.47]
  Aaci_1608: pyruvate, phosphate dikinase [K01006; EC 2.7.9.1]
  Aaci_1342: fatty acid/phospholipid synthesis protein PlsX [K03621; EC 2.3.1.274]
  Aaci_0330: Peptidoglycan-binding domain 1 protein [K23989; EC 3.2.1.96]

Modules complete in this genome
  Lysine biosynthesis, DAP aminotransferase pathway, aspartate => lysine (M00527)
  Valine/isoleucine biosynthesis, pyruvate => valine / 2-oxobutanoate => isoleucine (M00019)
  Cysteine biosynthesis, serine => cysteine (M00021)
  Tryptophan biosynthesis, chorismate => tryptophan (M00023)
  C10-C20 isoprenoid biosynthesis, bacteria (M00364)
  C10-C20 isoprenoid biosynthesis, archaea (M00365)
  Glyoxylate cycle (M00012)
  Menaquinone biosynthesis, chorismate (+ polyprenyl-PP) => menaquinol (M00116)
  Pantothenate biosynthesis, valine/L-aspartate => pantothenate (M00119)
  Threonine biosynthesis, aspartate => homoserine => threonine (M00018)
  C5 isoprenoid biosynthesis, non-mevalonate pathway (M00096)
  Lycopene biosynthesis, geranylgeranyl-PP => lycopene (M00097)
  Leucine biosynthesis, 2-oxoisovalerate => 2-oxoisocaproate (M00432)
